Taurine and hypotaurine metabolism in an organism or community that the file does not name
Subsystem of Bifidobacterium_SEED_model (itsamit/BovineGut), a genome-scale metabolic model of an organism or community that the file does not name. It holds 3 reactions and 3 genes.
The model file names no subsystems; reactions are grouped by the subsystem or pathway that their identifiers have in BiGG, VMH, KEGG or MetaCyc, so a group may be only a fragment of its pathway.

- ATP + Acetate <=> ADP + Acetylphosphate in the cytosol_0. ATP:acetate phosphotransferase (EC 2.7.2.1, 2.7.2.15), encoded by fig|6666666.1104739.peg.159.
- Phosphate + Acetyl-CoA <=> CoA + Acetylphosphate in the cytosol_0. acetyl CoA phosphate acetyltransferase (EC 2.3.1.8), encoded by fig|6666666.1104739.peg.158.
- L-Arginine + Taurine <=> Ornithine + Taurocyamine in the cytosol_0. L-arginine:taurine amidinotransferase (EC 2.1.4.1), encoded by fig|6666666.1104739.peg.395.

Genes: fig|6666666.1104739.peg.159, fig|6666666.1104739.peg.395, fig|6666666.1104739.peg.158